Model Exported from COBRA Toolbox (hongzhonglu/yeast_GEM_multi_omics_analysis): Oxidative phosphorylation
Organism: Saccharomyces cerevisiae S288C
9 reactions and 53 genes.

1. ATP synthase (r_0226)
   ADP + 3 H+ + phosphate => ATP + 2 H+ + H2O  (cytoplasm)
   Genes: ATP8 [Q0080] and ATP6 [Q0085] and OLI1 [Q0130] and ATP1 [YBL099W] and ATP3 [YBR039W] and ATP16 [YDL004W] and ATP5 [YDR298C] and ATP17 [YDR377W] and ATP2 [YJR121W] and ATP7 [YKL016C] and ATP14 [YLR295C] and ATP18 [YML081C-A] and ATP4 [YPL078C] and ATP15 [YPL271W] and TIM11 [YDR322C-A] and ATP20 [YPR020W] and ATP19 [YOL077W-A]

2. inorganic diphosphatase (r_0568)
   diphosphate + H2O => H+ + 2 phosphate  (cytoplasm)
   Genes: IPP1 [YBR011C]

3. inorganic diphosphatase (r_0569)
   diphosphate + H2O => H+ + 2 phosphate  (cytoplasm)
   Genes: PPA2 [YMR267W]

4. NADH dehydrogenase, cytosolic/mitochondrial (r_0770)
   H+ + NADH + ubiquinone-6 => NAD + ubiquinol-6  (cytoplasm)
   Genes: NDE2 [YDL085W] or NDE1 [YMR145C]

5. NADH:ubiquinone oxidoreductase (r_0773)
   H+ + NADH + ubiquinone-6 => NAD + ubiquinol-6  (cytoplasm)
   Genes: NDI1 [YML120C]

6. polyphosphate polymerase, c (r_4722)
   2 ATP + H2O => 2 ADP + H+ + polyphosphate  (cytoplasm)
   Genes: VTC4 [YJL012C]
   Note: Volatile esters and polyphosphate curation (PR #337)

7. ferrocytochrome-c:oxygen oxidoreductase (r_0438)
   ferrocytochrome c + 1.266 H+ + 0.25 oxygen => ferricytochrome c + 0.633 H+ + 0.5 H2O  (cytoplasm)
   Genes: (COX1 [Q0045] and COX2 [Q0250] and COX3 [Q0275] and COX9 [YDL067C] and CYC7 [YEL039C] and COX4 [YGL187C] and COX13 [YGL191W] and COX6 [YHR051W] and COX5B [YIL111W] and COX12 [YLR038C] and COX8 [YLR395C] and COX7 [YMR256C]) or (COX1 [Q0045] and COX2 [Q0250] and COX3 [Q0275] and COX9 [YDL067C] and CYC7 [YEL039C] and COX4 [YGL187C] and COX13 [YGL191W] and COX6 [YHR051W] and COX12 [YLR038C] and COX8 [YLR395C] and COX7 [YMR256C] and COX5A [YNL052W]) or (COX1 [Q0045] and COX2 [Q0250] and COX3 [Q0275] and COX9 [YDL067C] and COX4 [YGL187C] and COX13 [YGL191W] and COX6 [YHR051W] and COX5B [YIL111W] and CYC1 [YJR048W] and COX12 [YLR038C] and COX8 [YLR395C] and COX7 [YMR256C]) or (COX1 [Q0045] and COX2 [Q0250] and COX3 [Q0275] and COX9 [YDL067C] and COX4 [YGL187C] and COX13 [YGL191W] and COX6 [YHR051W] and CYC1 [YJR048W] and COX12 [YLR038C] and COX8 [YLR395C] and COX7 [YMR256C] and COX5A [YNL052W]) or (COX1 [Q0045] and COX2 [Q0250] and COX3 [Q0275] and COX9 [YDL067C] and COX23 [YHR116W] and COX20 [YDR231C] and COX18 [YGR062C] and COX16 [YJL003W] and COX11 [YPL132W] and COX19 [YLL018C-A])
   Note: MetaNetX ID curated (PR #220)

8. ubiquinol:ferricytochrome c reductase (r_0439)
   2 ferricytochrome c + 1.266 H+ + ubiquinol-6 => 2 ferrocytochrome c + 2.532 H+ + ubiquinone-6  (cytoplasm)
   Genes: (COB [Q0105] and COR1 [YBL045C] and QCR7 [YDR529C] and RIP1 [YEL024W] and CYC7 [YEL039C] and QCR6 [YFR033C] and QCR9 [YGR183C] and QCR10 [YHR001W-A] and QCR8 [YJL166W] and CYT1 [YOR065W] and QCR2 [YPR191W]) or (COB [Q0105] and COR1 [YBL045C] and QCR7 [YDR529C] and RIP1 [YEL024W] and QCR6 [YFR033C] and QCR9 [YGR183C] and QCR10 [YHR001W-A] and QCR8 [YJL166W] and CYC1 [YJR048W] and CYT1 [YOR065W] and QCR2 [YPR191W])

9. thiosulfate:ferricytochrome-c oxidoreductase (r_4382)
   2 ferricytochrome c + 2 thiosulfate <=> 2 ferrocytochrome c + tetrathionate  (cytoplasm)
   Note: added after the Biolog update (PR #149); R00029;tetrathionate_S Source | MetaNetX ID curated (PR #220) | KEGG ID curated (PR #220) | model.S(2597,3743) curated (PR #222) | model.S(2598,3743) curated (PR #222)

Genes: ATP8, ATP6, OLI1, ATP1, ATP3, ATP16, ATP5, ATP17, ATP2, ATP7, ATP14, ATP18, ATP4, ATP15, TIM11, ATP20, ATP19, COX1, COX2, COX3, COX9, CYC7, COX4, COX13, COX6, COX5B, COX12, COX8, COX7, COX5A, CYC1, COX23, COX20, COX18, COX16, COX11, COX19, COB, COR1, QCR7, RIP1, QCR6, QCR9, QCR10, QCR8, CYT1, QCR2, IPP1, PPA2, NDE2, NDE1, NDI1, VTC4